AGORA2 Enterococcus faecium DO: Purine catabolism
Organism: Enterococcus faecium DO
7 reactions and 4 genes.

- 5-amino-1-(5-phospho-D-ribosyl)imidazole-4-carboxylate + H+ -> 5-amino-1-(5-phospho-D-ribosyl)imidazole + CO2 in the cytosol. 5aizc decarboxylase (EC 4.1.1.21), encoded by (EFAEDRAFT_RS07345 and unknown gene) or EFAEDRAFT_RS07345.
- 2-deoxyadenosine + phosphate <-> 2-Deoxy-D-ribose 1-phosphate + Adenine in the cytosol. Purine-Nucleoside Phosphorylase (Deoxyadenosine) (EC 2.4.2.1), encoded by EFAEDRAFT_RS11280 or EFAEDRAFT_RS11275.
- Deoxyguanosine + phosphate <-> 2-Deoxy-D-ribose 1-phosphate + Guanine in the cytosol. Purine-Nucleoside Phosphorylase (Deoxyguanosine) (EC 2.4.2.1, 2.4.2.4), encoded by EFAEDRAFT_RS11275 or EFAEDRAFT_RS11280.
- Deoxyinosine + phosphate <-> 2-Deoxy-D-ribose 1-phosphate + Hypoxanthine in the cytosol. Purine-Nucleoside Phosphorylase (Deoxyinosine) (EC 2.4.2.1, 2.4.2.4), encoded by EFAEDRAFT_RS11280 or EFAEDRAFT_RS11275.
- Inosine + phosphate <-> Hypoxanthine + alpha-D-Ribose 1-phosphate in the cytosol. Purine-Nucleoside Phosphorylase (Inosine) (EC 2.4.2.1, 2.4.2.15), encoded by EFAEDRAFT_RS11275 or EFAEDRAFT_RS11280.
- Guanosine + phosphate <-> Guanine + alpha-D-Ribose 1-phosphate in the cytosol. Purine-Nucleoside Phosphorylase (Guanosine) (EC 2.4.2.1, 2.4.2.15), encoded by EFAEDRAFT_RS11275 or EFAEDRAFT_RS11280.
- Diphosphate + Xanthosine 5-phosphate <-> 5-Phospho-alpha-D-ribose 1-diphosphate + Xanthine in the cytosol. Xanthine phosphoribosyltransferase, reversible (EC 2.4.2.22, 2.4.2.8), encoded by EFAEDRAFT_RS04975.